One subsystem of KBase model GCF_000011245.1, a genome-scale metabolic model of Oceanobacillus iheyensis HTE831: 9 reactions and 7 genes.
The model file names no subsystems; reactions are grouped by the subsystem or pathway that their identifiers have in BiGG, VMH, KEGG or MetaCyc, so a group may be only a fragment of its pathway.

- H2O + Acetyl-CoA + 3-Methyl-2-oxobutanoate => CoA + H+ + 2-Isopropylmalate in the cytosol. acetyl-CoA:3-methyl-2-oxobutanoate C-acetyltransferase (thioester-hydrolysing, carboxymethyl-forming) (EC 2.3.3.13, 4.1.3.12), encoded by OB_RS13415.
- 2-Isopropylmalate <=> H2O + 2-Isopropylmaleate in the cytosol. 2-Isopropylmalate hydro-lyase (EC 4.2.1.33), encoded by OB_RS13400 or OB_RS13405 or (OB_RS13400 and OB_RS13405).
- 3-Isopropylmalate <=> H2O + 2-Isopropylmaleate in the cytosol. 3-Isopropylmalate hydro-lyase (EC 4.2.1.33), encoded by OB_RS13400 or OB_RS13405 or (OB_RS13400 and OB_RS13405).
- 2-Aceto-2-hydroxybutanoate <=> (R)-3-Hydroxy-3-methyl-2-oxopentanoate in the cytosol. (S)-2-Aceto-2-hydroxybutanoate:NADP+ oxidoreductase (isomerizing) (EC 1.1.1.86, 5.4.99.3), encoded by OB_RS13420.
- NADP + 2,3-Dihydroxy-3-methylvalerate <=> NADPH + H+ + (R)-3-Hydroxy-3-methyl-2-oxopentanoate in the cytosol. (R)-2,3-Dihydroxy-3-methylpentanoate:NADP+ oxidoreductase (isomerizing) (EC 1.1.1.86), encoded by OB_RS13420.
- NAD + 3-Isopropylmalate <=> NADH + H+ + 2-isopropyl-3-oxosuccinate in the cytosol. 3-Isopropylmalate:NAD+ oxidoreductase (EC 1.1.1.85), encoded by OB_RS13410.
- H2O + NAD + L-Isoleucine <=> NADH + NH3 + H+ + 3MOP in the cytosol. L-Isoleucine:NAD+ oxidoreductase(deaminating) (EC 1.4.1.9), encoded by OB_RS09610.
- 2,3-Dihydroxy-3-methylvalerate => H2O + 3MOP in the cytosol. (R)-2,3-Dihydroxy-3-methylpentanoate hydro-lyase (EC 4.2.1.9), encoded by OB_RS13435.
- NADP + 2,3-Dihydroxy-isovalerate <=> NADPH + H+ + 2-Oxo-3-hydroxyisovalerate in the cytosol. (R)-2,3-Dihydroxy-3-methylbutanoate:NADP+ oxidoreductase (isomerizing) (EC 1.1.1.86), encoded by OB_RS13420.

Subsystem: Valine, leucine and isoleucine biosynthesis